Pathway: Bacterial chemotaxis - Campylobacter jejuni subsp. jejuni IA3902
KEGG pathway cji02030
Organism: Campylobacter jejuni subsp. jejuni IA3902 (Prokaryotes > Bacteria > Campylobacterota > Campylobacter)
The steps and any description are KEGG's general ones. This genome's genes are matched to them by orthology.
Class: Cellular Processes > Cell motility

[Interactions and regulation (reference wiring, genes placed by orthology)]
* cheA activates cheY, cheB and cheV by phosphorylation.
* cheB activates and inhibits CJSA_0019 [mcp] group (CJSA_0019 [mcp], CJSA_0239 [mcp], CJSA_0135 [mcp], CJSA_1428 [mcp], CJSA_1476 [mcp]) by demethylation.
* CJSA_0019 [mcp] group activates the complex of cheW + cheA.
* cheY acts indirectly on the complex of fliY/fliN + fliM + fliG.
* The complex of fliY/fliN + fliM + fliG acts indirectly on the complex of motA + motB/CJSA_0567 [motB].
* cheR activates and inhibits CJSA_0019 [mcp] group by methylation.
* fliY/fliN inhibits cheY by dephosphorylation.

[Genes]
* CJSA_0019: methyl-accepting chemotaxis protein [K03406]
* CJSA_0239: methyl-accepting chemotaxis protein [K03406]
* CJSA_0135: methyl-accepting chemotaxis protein [K03406]
* CJSA_1428: putative MCP-type signal transduction protein [K03406]
* CJSA_1476: putative methyl-accepting chemotaxis signal transduction protein [K03406]
* cheA (CJSA_0260): chemotaxis protein CheA [K03407; EC 2.7.13.3]
* cheW (CJSA_0259): purine-binding chemotaxis protein CheW [K03408]
* cheY (CJSA_1060): chemotaxis protein CheY [K03413]
* cheB (CJSA_0869): putative MCP protein-glutamate methylesterase [K03412; EC 3.1.1.61, 3.5.1.44]
* cheV (CJSA_0261): chemotaxis protein CheV [K03415]
* cheR (CJSA_0868): putative MCP protein methyltransferase [K00575; EC 2.1.1.80]
* fliG (CJSA_0293): flagellar motor switch protein G [K02410]
* fliM (CJSA_0054): flagellar motor switch protein FliM [K02416]
* fliY (CJSA_0053): flagellar motor switch protein FliY [K02417]
* fliN (CJSA_0325): flagellar motor switch protein [K02417]
* motA (CJSA_0311): flagellar motor protein MotA [K02556]
* motB (CJSA_0310): flagellar motor protein MotB [K02557]
* CJSA_0567: putative OmpA family membrane protein [K02557]
